Lysine biosynthesis in an organism or community that the file does not name
Subsystem of GCF_964240785.1 (pascalaldo/bigg_models_data), a genome-scale metabolic model of an organism or community that the file does not name. It holds 4 reactions and 3 genes.
The model file names no subsystems; reactions are grouped by the subsystem or pathway that their identifiers have in BiGG, VMH, KEGG or MetaCyc, so a group may be only a fragment of its pathway.

1. Dihydrodipicolinate reductase (NADH) reversible, EC 1.3.1.26
   2,3-Dihydrodipicolinate + H+ + NADH -> NAD+ + 2,3,4,5-Tetrahydrodipicolinate  (cytosol)
   Genes: CLOINNGCF_964240785_04075

2. L-2,3,4,5-tetrahydrodipicolinate N2-acetyltransferase, EC 2.3.1.-, 2.3.1.89
   Acetyl-CoA + H2O + 2,3,4,5-Tetrahydrodipicolinate <-> CoA + N-Acetyl-L-2-amino-6-oxopimelate  (cytosol)
   Genes: CLOINNGCF_964240785_04080

3. E N-acetyl-L,L-diaminopimelate aminotransferase, EC 2.6.1.-
   L-Glutamate + N-Acetyl-L-2-amino-6-oxopimelate <-> 2-Oxoglutarate + N6-Acetyl-LL-2,6-diaminoheptanedioate  (cytosol)

4. N-acetyl-L,L-diaminopimelate deacetylase, EC 3.5.1.47
   H2O + N6-Acetyl-LL-2,6-diaminoheptanedioate <-> LL-2,6-Diaminoheptanedioate + Acetate  (cytosol)
   Genes: CLOINNGCF_964240785_04050

Genes: CLOINNGCF_964240785_04050, CLOINNGCF_964240785_04075, CLOINNGCF_964240785_04080